Sulfur metabolism in Serratia rubidaea 1122
Subsystem of EMBL GEMs Serratia rubidaea 1122, a genome-scale metabolic model of Serratia rubidaea 1122. It holds 4 reactions and 5 genes.
The model file names no subsystems; reactions are grouped by the subsystem or pathway that their identifiers have in BiGG, VMH, KEGG or MetaCyc, so a group may be only a fragment of its pathway.

1. FMNH2 dependent monooxygenase
   Reduced FMN + O2 + Taurine -> Aminoacetaldehyde + FMN + H+ + H2O + Sulfite  (cytosol)
   Genes: WP_061324449.1

2. Aminoacetaldehyde oxidation
   Aminoacetaldehyde + H2O + Nicotinamide adenine dinucleotide -> Glycine + 2 H+ + Nicotinamide adenine dinucleotide - reduced  (cytosol)
   Genes: WP_061322496.1 or WP_099050041.1

3. Sulfite reductase (NADPH2), EC 1.8.1.2
   5 H+ + 3 Nicotinamide adenine dinucleotide phosphate - reduced + Sulfite -> 3 H2O + Hydrogen sulfide + 3 Nicotinamide adenine dinucleotide phosphate  (cytosol)
   Genes: cysI [WP_054305156_1] and WP_061324947.1

4. Thiosulfate Reductase, EC 2.8.1.3
   2 Reduced glutathione + Thiosulfate <-> Oxidized glutathione + Hydrogen sulfide + Sulfite  (cytosol)